mitoMAP (james-os/Metabolic-pipeline): Boundary Conditions - Lipids
Organism: Mus musculus
3 reactions.

1. PCHOLHSTDe Phosphatidylcholine
   Phosphatidylcholine [cytosol] <-> Phosphatidylcholine [external]

2. PSt3 Phosphatidylserine
   Phosphatidylserine [external] <-> Phosphatidylserine [cytosol]

3. PEt Phosphatidylethanolamine
   Phosphatidylethanolamine [external] <-> Phosphatidylethanolamine [cytosol]